Folate Metabolism in an organism or community that the file does not name
Subsystem of SRR9206067.asm1 (Gibbons-Lab/2021_microbiome_course_data), a genome-scale metabolic model of an organism or community that the file does not name. It holds 17 reactions and 19 genes.
The model file names no subsystems; reactions are grouped by the subsystem or pathway that their identifiers have in BiGG, VMH, KEGG or MetaCyc, so a group may be only a fragment of its pathway.

- 2-Amino-4-hydroxy-6-(erythro-1,2,3-trihydroxypropyl)dihydropteridine triphosphate + 3 H2O => Dihydroneopterin + 2 H+ + 3 Phosphate in the cytosol. Alkaline phosphatase  Dihydroneopterin (EC 3.1.3.1), encoded by k141_14_8 or k141_37_175.
- Folate + Nicotinamide adenine dinucleotide phosphate - reduced + H+ => 7,8-Dihydrofolate + Nicotinamide adenine dinucleotide phosphate in the cytosol. Folate reductase (EC 1.5.1.3), encoded by k141_54_270.
- 5-Formiminotetrahydrofolate + 2 H+ => 5,10-Methenyltetrahydrofolate + Ammonium in the cytosol. Formimidoyltransferase cyclodeaminase reversible (EC 4.3.1.4), encoded by k141_21_13.
- H2O + 5,10-Methenyltetrahydrofolate <=> 10-Formyltetrahydrofolate + H+ in the cytosol. Methenyltetrahydrofolate cyclohydrolase (EC 1.5.1.15, 3.5.4.9), encoded by k141_21_11 or k141_41_296 or k141_57_189.
- H2O + 5,10-Methenyltetrahydrofolate => 10-Formyltetrahydrofolate + H+ in the cytosol. Methenyltetrahydrofolate cyclohydrolase (EC 1.5.1.15, 3.5.4.9), encoded by k141_41_296.
- 5,10-Methylenetetrahydrofolate + Nicotinamide adenine dinucleotide phosphate <=> 5,10-Methenyltetrahydrofolate + Nicotinamide adenine dinucleotide phosphate - reduced in the cytosol. Methylenetetrahydrofolate dehydrogenase (NADP) (EC 1.5.1.5), encoded by k141_41_296 or k141_57_189.
- H2O + 5,10-Methenyltetrahydrofolate => 5-Formyltetrahydrofolate + H+ in the cytosol. Tetrahydrofolate aminomethyltransferase (EC 2.1.2.10), encoded by k141_57_186.
- 5-Formyltetrahydrofolate + H+ => H2O + 5,10-Methenyltetrahydrofolate in the cytosol. Aminomethyltransferase (EC 2.1.2.10), encoded by k141_20_120.
- 5-Formyltetrahydrofolate + ATP => ADP + 5,10-Methenyltetrahydrofolate + Phosphate in the cytosol. 5 formethyltetrahydrofolate cyclo ligase (EC 6.3.3.2), encoded by k141_17_142.
- 5-Formyltetrahydrofolate + L-Glutamate => N-Formyl-L-glutamate + 5,6,7,8-Tetrahydrofolate in the cytosol. 5-Formyltetrahydrofolate (EC 2.1.2.5), encoded by k141_21_13.
- ATP + Formate + 5,6,7,8-Tetrahydrofolate => 10-Formyltetrahydrofolate + ADP + Phosphate in the cytosol. Formate-tetrahydrofolate ligase (EC 6.3.4.3), encoded by k141_41_296 or k141_57_189.
- Glycine + Nicotinamide adenine dinucleotide + 5,6,7,8-Tetrahydrofolate => CO2 + 5,10-Methylenetetrahydrofolate + Nicotinamide adenine dinucleotide - reduced + Ammonium in the cytosol. Glycine Cleavage System (EC 1.4.4.2, 1.8.1.4, 2.1.2.10), encoded by k141_52_39 or (k141_18_66 and k141_20_120 and k141_52_39 and k141_57_396) or (k141_20_120 and k141_3_24 and k141_52_39 and k141_57_396).
- 5,10-Methylenetetrahydrofolate + Nicotinamide adenine dinucleotide => 5,10-Methenyltetrahydrofolate + Nicotinamide adenine dinucleotide - reduced in the cytosol. Methylenetetrahydrofolate dehydrogenase  NAD (EC 1.5.1.15), encoded by k141_41_296.
- 2 H+ + 5,10-Methylenetetrahydrofolate + Nicotinamide adenine dinucleotide - reduced => 5-Methyltetrahydrofolate + Nicotinamide adenine dinucleotide in the cytosol. 5,10-methylenetetrahydrofolate reductase (NADH) (EC 1.5.1.20), encoded by k141_56_41.
- 2 H+ + 5,10-Methylenetetrahydrofolate + Nicotinamide adenine dinucleotide phosphate - reduced => 5-Methyltetrahydrofolate + Nicotinamide adenine dinucleotide phosphate in the cytosol. 5 10 methylenetetrahydrofolatereductase  NADPH (EC 1.5.1.20), encoded by k141_41_275 or k141_56_41.
- 2 Amino 4 hydroxy 6 hydroxymethyl 7 8 dihydropteridine + ATP => 2 Amino 4 hydroxy 6 hydroxymethyl 7 8 dihydropteridine diphosphate + AMP + H+ in the cytosol. 2-amino-4-hydroxy-6-hydroxymethyldihydropteridine diphosphokinase, encoded by k141_35_19 or k141_37_199 or k141_6_15.
- 2 Amino 4 hydroxy 6 hydroxymethyl 7 8 dihydropteridine diphosphate + 4-Aminobenzoate => Dihydropteroate + Diphosphate in the cytosol. Dihydropteroate synthase (EC 2.5.1.15), encoded by k141_37_199.